filtered-Reactions.tbl (DriesClose/Validation-PaRMMoSaHN): sucrose degradation II (sucrose synthase)
Organism: an organism or community that the file does not name
12 reactions and 4 genes.

1. ATP:D-fructose 6-phosphotransferase, EC 2.7.1.4
   ATP + D-Fructose => H+ + ADP + D-fructose-6-phosphate  (cytosol)
   Genes: BPNJPA_13445

2. D-glucose-6-phosphate aldose-ketose-isomerase, EC 5.3.1.9
   D-glucose-6-phosphate <=> D-fructose-6-phosphate  (cytosol)
   Genes: BPNJPA_03435

3. beta-D-Glucose 6-phosphate ketol-isomerase, EC 5.3.1.9
   beta-D-Glucose 6-phosphate <=> D-fructose-6-phosphate  (cytosol)
   Genes: BPNJPA_03435

4. alpha-D-Glucose 1-phosphate 1,6-phosphomutase, EC 5.4.2.2, 2.7.5.1
   Glucose-1-phosphate <=> D-glucose-6-phosphate  (cytosol)
   Genes: BPNJPA_01295

5. alpha-D-Glucose 6-phosphate ketol-isomerase, EC 5.3.1.9
   D-glucose-6-phosphate <=> beta-D-Glucose 6-phosphate  (cytosol)
   Genes: BPNJPA_03435

6. alpha-D-glucose 1,6-phosphomutase, EC 5.4.2.2, 2.7.5.1
   Glucose-1-phosphate <=> beta-D-Glucose 6-phosphate  (cytosol)
   Genes: BPNJPA_01295

7. D-Ribose 1,5-phosphomutase, EC 5.4.2.7, 2.7.5.6
   Ribose 1-phosphate <=> ribose-5-phosphate  (cytosol)
   Genes: BPNJPA_00425 or BPNJPA_01295

8. alpha-D-Hexose 1-phosphate 1,6-phosphomutase, EC 5.4.2.2, 2.7.5.1
   alpha-D-Hexose 1-phosphate <=> alpha-D-Hexose 6-phosphate  (cytosol)
   Genes: BPNJPA_01295

9. ATP:D-fructose 6-phosphotransferase, EC 2.7.1.4
   ATP + D-Fructose => H+ + ADP + 6-O-phosphonato-beta-D-fructofuranose  (cytosol)
   Genes: BPNJPA_13445

10. alpha-D-Glucose 6-phosphate ketol-isomerase, EC 5.3.1.9
   6-O-phosphonato-alpha-D-glucopyranose <=> 6-O-phosphonato-beta-D-fructofuranose  (cytosol)
   Genes: BPNJPA_03435

11. D-Ribose 1,5-phosphomutase, EC 5.4.2.7, 2.7.5.6
   Ribose 1-phosphate <=> alpha-D-Ribose 5-phosphate  (cytosol)
   Genes: BPNJPA_00425 or BPNJPA_01295

12. ATP:D-fructose 6-phosphotransferase, EC 2.7.1.4
   ATP + FRUCTOSE => H+ + ADP + 6-O-phosphonato-beta-D-fructofuranose  (cytosol)
   Genes: BPNJPA_13445

Genes: BPNJPA_13445, BPNJPA_03435, BPNJPA_01295, BPNJPA_00425